# ABC transporters - Agrobacterium vitis VAR03-1
KEGG pathway avf02010
Organism: Agrobacterium vitis VAR03-1 (Prokaryotes > Bacteria > Alphaproteobacteria > Agrobacterium)
The steps and any description are KEGG's general ones. This genome's genes are matched to them by orthology.
Only part of this genome's gene assignments is listed here.
Class: Environmental Information Processing > Membrane transport

[Interactions and regulation (reference wiring, genes placed by orthology)]
  Sulfate/Thiosulfate is linked to the complex of cysA + RvVAR031_40780 [cysW] + RvVAR031_40790 [cysU] (relation type not given).
  Orthophosphate is linked to the complex of pstB_1/pstB_2 + pstC_1/pstC_2 (relation type not given).
  Nitrate/Nitrite/Cyanate is linked to the complex of nrtC_1 + nrtB + ntrA (relation type not given).
  Orthophosphoric monoester is linked to phnC (relation type not given).
  Capsular polysaccharide is linked to rkpS (relation type not given).
  Alkanesulfonate is linked to the complex of ssuB1/RvVAR031_26790 [ssuB]/RvVAR031_37740 [ssuB] + RvVAR031_26800 [ssuC]/RvVAR031_37730 [ssuC]/RvVAR031_41430 [ssuC] + RvVAR031_26780 [ssuA] group (RvVAR031_26780 [ssuA], RvVAR031_37750 [ssuA], RvVAR031_41440 [ssuA], RvVAR031_41450 [ssuA]) (relation type not given).
  Octopine/Nopaline is linked to the complex of nocP + nocQ + nocM + nocT (relation type not given).
  Spermidine/Putrescine is linked to RvVAR031_34000 [potA]/RvVAR031_39900 [potA] (relation type not given).
  Thiamine is linked to the complex of thiQ + thiP (relation type not given).
  Fe3+ is linked to fbpC (relation type not given).
  Molybdate is linked to the complex of modC + modB + RvVAR031_10620 [modA] (relation type not given).
  L-Cystine is linked to RvVAR031_pl02130 [tcyC] (relation type not given).
  L-Amino acid is linked to RvVAR031_21740 [aapP] (relation type not given).
  Lipoprotein is linked to the complex of lolD + RvVAR031_16390 [lolC_E_F] (relation type not given).
  Putrescine is linked to the complex of potG + potF + potB (relation type not given).
  Lipopolysaccharide is linked to the complex of RvVAR031_07020 [lptB] + RvVAR031_14870 [lptF] (relation type not given).
  Heme is linked to the complex of ccmA + ccmB + ccmC (relation type not given).
  Maltose/Maltodextrin is linked to malK/RvVAR031_20390 [msmX]/RvVAR031_pl01740 [msmX] (relation type not given).
  Betaine/Choline/L-Proline is linked to the complex of RvVAR031_21920 [proV]/RvVAR031_26450 [proV] + RvVAR031_21900 [proX] (relation type not given).
  Galactose oligosaccharide/Cyclomaltodextrin/Maltodextrin is linked to malK/RvVAR031_20390 [msmX]/RvVAR031_pl01740 [msmX] (relation type not given).
  L-Valine/L-Leucine/L-Isoleucine is linked to the complex of RvVAR031_28030 [livF] + RvVAR031_pl02750 [livM] + braC/RvVAR031_pl01590 [livK] (relation type not given).
  Melibiose/Raffinose/Isomaltotriose is linked to RvVAR031_20390 [msmX]/RvVAR031_pl01740 [msmX] (relation type not given).
  Mannitol/D-Sorbitol is linked to the complex of malK/RvVAR031_20390 [msmX]/RvVAR031_pl01740 [msmX] + smoE (relation type not given).
  Urea is linked to RvVAR031_27870 [urtB] (relation type not given).
  Sucrose/Maltose/alpha,alpha-Trehalose is linked to aglK/RvVAR031_20390 [msmX]/RvVAR031_pl01740 [msmX] (relation type not given).
  Oligopeptide is linked to the complex of oppD/RvVAR031_pl05140 [oppF] + RvVAR031_pl03250 [oppD] + RvVAR031_13820 [oppC] (relation type not given).
  alpha,alpha-Trehalose/Maltose is linked to malK (relation type not given).
  Cellobiose is linked to RvVAR031_20390 [msmX]/RvVAR031_pl01740 [msmX] (relation type not given).
  alpha-1,5-L-Arabinobiose/alpha-1,5-L-Arabinotriose/alpha-1,5-L-Arabinotetraose is linked to RvVAR031_20390 [msmX]/RvVAR031_pl01740 [msmX] (relation type not given).
  Chitobiose is linked to RvVAR031_20390 [msmX]/RvVAR031_pl01740 [msmX] (relation type not given).
  Fe(III)hydroxamate is linked to the complex of RvVAR031_29150 [fhuB] + RvVAR031_29170 [fhuC] (relation type not given).
  D-Glucose/D-Mannose is linked to RvVAR031_20390 [msmX]/RvVAR031_pl01740 [msmX] (relation type not given).
  Adenosine/Inosine/Uridine is linked to the complex of RvVAR031_42910 [nupC]/RvVAR031_pl05430 [nupC] + RvVAR031_19190 [nupA] + RvVAR031_pl05440 [nupB] (relation type not given).
  Zinc cation is linked to the complex of znuC + znuB + znuA (relation type not given).
  D-Xylose is linked to the complex of RvVAR031_12420 [xylG]/RvVAR031_pl01290 [xylG] + xylH (relation type not given).
  AI-2/D-Ribose/D-Xylose is linked to the complex of rbsA group (rbsA, RvVAR031_35360 [rbsA], RvVAR031_37600 [rbsA], RvVAR031_38410 [rbsA], RvVAR031_38630 [rbsA], RvVAR031_40080 [rbsA], RvVAR031_40360 [rbsA], RvVAR031_pl01660 [rbsA], RvVAR031_pl04450 [rbsA]) + rbsC_2/RvVAR031_40350 [rbsC] + rbsB group (rbsB, RvVAR031_35370 [rbsB], RvVAR031_37580 [rbsB], RvVAR031_38620 [rbsB], RvVAR031_40090 [rbsB], RvVAR031_40340 [rbsB], RvVAR031_pl01670 [rbsB], RvVAR031_pl03550 [rbsB], RvVAR031_pl04440 [rbsB]) (relation type not given).
  D-Galactofuranose is linked to RvVAR031_37640 [ytfR] (relation type not given).
  Biotin is linked to the complex of bioN + RvVAR031_10930 [bioM] (relation type not given).
  D-Fructose is linked to the complex of frcA + frcC (relation type not given).
  D-Rhamnose is linked to rbsA/rbsA1 (relation type not given).
  sn-Glycerol 3-phosphate is linked to the complex of ugpC/ugpC2 + ugpE/ugpE_2 + ugpA_2/ugpA + ugpA_1/ugpB (relation type not given).

[Genes]
  RvVAR031_28030: ABC transporter ATP-binding protein [K01996]
  RvVAR031_pl02750: branched-chain amino acid ABC transporter permease [K01998]
  braC (RvVAR031_26500): branched chain amino acid ABC transporter substrate-binding protein [K01999]
  RvVAR031_pl01590: branched-chain amino acid ABC transporter substrate-binding protein [K01999]
  RvVAR031_21920: proline\/glycine betaine ABC transporter ATP-binding protein [K02000; EC 7.6.2.9]
  RvVAR031_26450: choline ABC transporter ATP-binding protein [K02000; EC 7.6.2.9]
  RvVAR031_21900: ABC transporter substrate-binding protein [K02002]
  fbpC (RvVAR031_35680): Fe(3+) ions import ATP-binding protein FbpC [K02010; EC 7.2.2.7]
  modC (RvVAR031_10640): molybdenum import ATP-binding protein ModC [K02017; EC 7.3.2.5]
  modB (RvVAR031_10630): molybdate transport system permease protein [K02018]
  RvVAR031_10620: molybdate ABC transporter substrate-binding protein [K02020]
  pstB_1 (RvVAR031_07660): phosphate import ATP-binding protein PstB [K02036; EC 7.3.2.1]
  pstB_2 (RvVAR031_23710): phosphate import ATP-binding protein PstB [K02036; EC 7.3.2.1]
  pstC_1 (RvVAR031_07680): phosphate transport system permease protein [K02037]
  pstC_2 (RvVAR031_23730): phosphate transport system permease protein [K02037]
  phnC (RvVAR031_05980): phosphonates import ATP-binding protein PhnC [K02041; EC 7.3.2.2]
  cysA (RvVAR031_40770): sulfate/thiosulfate import ATP-binding protein CysA [K02045; EC 7.3.2.3]
  RvVAR031_40790: sulfate ABC transporter permease [K02046]
  RvVAR031_40780: sulfate ABC transporter permease subunit CysW [K02047]
  thiQ (RvVAR031_02660): thiamine import ATP-binding protein ThiQ [K02062; EC 7.6.2.15]
  thiP (RvVAR031_02650): thiamine transport system permease protein [K02063]
  ccmA (RvVAR031_02030): cytochrome c biogenesis ATP-binding export protein CcmA [K02193; EC 7.6.2.5]
  ccmB (RvVAR031_02040): heme exporter protein B [K02194]
  ccmC (RvVAR031_02050): heme exporter protein C [K02195]
  exsE (RvVAR031_02620): vitamin B12/bleomycin/antimicrobial peptide transport system ATP-binding/permease protein [K02471]
  macB (RvVAR031_13000): macrolide transport system ATP-binding/permease protein [K05685; EC 7.6.2.-]
  ugpA_1 (RvVAR031_06590): sn-glycerol 3-phosphate transport system substrate-binding protein [K05813]
  ugpB (RvVAR031_41620): sn-glycerol 3-phosphate transport system substrate-binding protein [K05813]
  ugpA_2 (RvVAR031_06600): sn-glycerol 3-phosphate transport system permease protein [K05814]
  ugpA (RvVAR031_41610): sn-glycerol 3-phosphate transport system permease protein [K05814]
  ugpE (RvVAR031_06610): sn-glycerol 3-phosphate transport system permease protein [K05815]
  ugpE_2 (RvVAR031_41600): sn-glycerol 3-phosphate transport system permease protein [K05815]
  ugpC (RvVAR031_06620): sn-glycerol-3-phosphate import ATP-binding protein UgpC [K05816; EC 7.6.2.10]
  ugpC2 (RvVAR031_41590): sn-glycerol-3-phosphate import ATP-binding protein UgpC 2 [K05816; EC 7.6.2.10]
  RvVAR031_07020: ABC transporter ATP-binding protein [K06861; EC 7.5.2.5]
  RvVAR031_14870: permease [K07091]
  rkpS (RvVAR031_08870): ATP-binding protein [K09689; EC 7.6.2.12]
  RvVAR031_16390: multidrug ABC transporter substrate-binding protein [K09808]
  lolD (RvVAR031_16400): lipoprotein-releasing system ATP-binding protein [K09810; EC 7.6.2.-]
  ftsX (RvVAR031_00740): cell division transport system permease protein [K09811]
  znuA (RvVAR031_19350): zinc transport system substrate-binding protein [K09815]
  znuB (RvVAR031_19380): zinc transport system permease protein [K09816]
  znuC (RvVAR031_19370): zinc import ATP-binding protein ZnuC [K09817; EC 7.2.2.20]
  RvVAR031_21740: arginine ABC transporter ATP-binding protein [K09972; EC 7.4.2.1]
  RvVAR031_pl02130: amino acid ABC transporter ATP-binding protein [K10010; EC 7.4.2.1]
  nocT (RvVAR031_pl05650): octopine/nopaline transport system substrate-binding protein [K10018]
  nocM (RvVAR031_pl05670): octopine/nopaline transport system permease protein [K10019]
  nocQ (RvVAR031_pl05660): octopine/nopaline transport system permease protein [K10020]
  nocP (RvVAR031_pl05640): nopaline permease ATP-binding protein P [K10021; EC 7.4.2.1]
  malK (RvVAR031_36810): sugar ABC transporter ATP-binding protein [K10111; EC 7.5.2.-]
  RvVAR031_20390: ABC transporter permease [K10112; EC 7.5.2.-]
  RvVAR031_pl01740: ABC transporter ATP-binding protein [K10112; EC 7.5.2.-]
  smoE (RvVAR031_28540): polyol transport system substrate-binding protein [K10227]
  aglK (RvVAR031_09490): alpha-glucoside transport system ATP-binding protein [K10235]
  RvVAR031_35370: ribose transport system substrate-binding protein [K10439]
  RvVAR031_37580: ribose transport system substrate-binding protein [K10439]
  rbsB (RvVAR031_38390): LacI family transcriptional regulator [K10439]
  RvVAR031_38620: ribose transport system substrate-binding protein [K10439]
  RvVAR031_40090: ribose transport system substrate-binding protein [K10439]
  RvVAR031_40340: ribose transport system substrate-binding protein [K10439]
  RvVAR031_pl01670: ribose transport system substrate-binding protein [K10439]
  RvVAR031_pl03550: ribose transport system substrate-binding protein [K10439]
  RvVAR031_pl04440: ribose transport system substrate-binding protein [K10439]
  rbsC_2 (RvVAR031_38400): sugar ABC transporter permease [K10440]
  RvVAR031_40350: monosaccharide-transporting ATPase [K10440]
  RvVAR031_35360: putative ribose\/galactose\/methyl galactoside import ATP-binding protein 1 [K10441; EC 7.5.2.7]
  RvVAR031_37600: sugar ABC transporter ATP-binding protein [K10441; EC 7.5.2.7]
  RvVAR031_38410: putative ribose\/galactose\/methyl galactoside import ATP-binding protein 1 [K10441; EC 7.5.2.7]
  RvVAR031_38630: sugar ABC transporter [K10441; EC 7.5.2.7]
  RvVAR031_40080: sugar ABC transporter [K10441; EC 7.5.2.7]
  RvVAR031_40360: ABC transporter ATP-binding protein [K10441; EC 7.5.2.7]
  RvVAR031_pl01660: ABC transporter [K10441; EC 7.5.2.7]
  rbsA (RvVAR031_pl03560): ribose import ATP-binding protein RbsA [K10441; EC 7.5.2.7]
  RvVAR031_pl04450: ABC transporter permease [K10441; EC 7.5.2.7]
  xylH (RvVAR031_12430): sugar ABC transporter permease [K10544]
  RvVAR031_12420: sugar ABC transporter ATP-binding protein [K10545; EC 7.5.2.10]
  RvVAR031_pl01290: ABC transporter ATP-binding protein [K10545; EC 7.5.2.10]
  chvE (RvVAR031_31660): putative multiple sugar transport system substrate-binding protein [K10546]
  gguB (RvVAR031_31680): putative multiple sugar transport system permease protein [K10547]
  gguA (RvVAR031_31670): putative multiple sugar transport system ATP-binding protein [K10548; EC 7.5.2.-]
  frcC (RvVAR031_32540): fructose transport system permease protein [K10553]
  frcA (RvVAR031_32550): fructose transport system ATP-binding protein [K10554]
  rbsA (RvVAR031_35300): rhamnose transport system ATP-binding protein [K10562; EC 7.5.2.-]
  rbsA1 (RvVAR031_37030): rhamnose transport system ATP-binding protein [K10562; EC 7.5.2.-]
  RvVAR031_37640: ABC transporter ATP-binding protein [K10820; EC 7.5.2.9]
  oppD (RvVAR031_13810): peptide ABC transporter ATP-binding protein [K10823]
  RvVAR031_pl05140: ABC transporter ATP-binding protein [K10823]
  RvVAR031_29170: iron-hydroxamate transporter ATP-binding protein [K10829; EC 7.2.2.16]
  RvVAR031_34000: spermidine\/putrescine ABC transporter ATP-binding protein [K11072; EC 7.6.2.11]
  RvVAR031_39900: polyamine-transporting ATPase [K11072; EC 7.6.2.11]
  potF (RvVAR031_09720): putrescine transport system substrate-binding protein [K11073]
  potB (RvVAR031_09740): putrescine transport system permease protein [K11075]
  potG (RvVAR031_09730): polyamine-transporting ATPase [K11076; EC 7.6.2.16]
  RvVAR031_05670: ABC transporter ATP-binding protein [K11085; EC 7.5.2.6]
  RvVAR031_27870: branched-chain amino acid ABC transporter permease [K11960]
  RvVAR031_26780: ABC transporter substrate-binding protein [K15553]
  RvVAR031_37750: ABC transporter substrate-binding protein [K15553]
  RvVAR031_41440: ABC transporter substrate-binding protein [K15553]
  RvVAR031_41450: ABC transporter substrate-binding protein [K15553]
  RvVAR031_26800: ABC transporter permease [K15554]
  RvVAR031_37730: ABC transporter permease [K15554]
  RvVAR031_41430: sulfonate ABC transporter [K15554]
  RvVAR031_26790: ABC transporter ATP-binding protein [K15555; EC 7.6.2.14]
  RvVAR031_37740: ABC transporter ATP-binding protein [K15555; EC 7.6.2.14]
  ssuB1 (RvVAR031_41420): aliphatic sulfonates import ATP-binding protein SsuB 1 [K15555; EC 7.6.2.14]
  ntrA (RvVAR031_34480): nitrate/nitrite transport system substrate-binding protein [K15576]
  nrtB (RvVAR031_34470): nitrate/nitrite transport system permease protein [K15577]
  nrtC_1 (RvVAR031_34460): nitrate ABC transporter ATP-binding protein [K15578; EC 7.3.2.4]
  RvVAR031_13820: peptide ABC transporter permease [K15582]
  RvVAR031_pl03250: ABC transporter ATP-binding protein [K15583]
  bioN (RvVAR031_10920): biotin transport system permease protein [K16783]
  RvVAR031_10930: cobalt ABC transporter ATP-binding protein [K16784; EC 7.6.2.-]
  RvVAR031_40800: sulfate transporter subunit [K23163]
  RvVAR031_29150: Fe3+-hydroxamate ABC transporter permease FhuB [K23228]
  RvVAR031_pl05440: ABC transporter permease [K23535]
  RvVAR031_42910: ABC transporter permease [K23536]
  RvVAR031_pl05430: ABC transporter permease [K23536]
  RvVAR031_19190: ABC transporter ATP-binding protein [K23537]
